GCA_006742065.1 (dienerlab/2026_strain_course): 6-hydroxymethyl-dihydropterin diphosphate biosynthesis III (Chlamydia)
Organism: an organism or community that the file does not name
5 reactions and 2 genes.

1. GTP 7,8-8,9-dihydrolase (diphosphate-forming) (rxn00300_c0), EC 3.5.4.25
   3 H2O + GTP → PPi + 3 H+ + Formate + 2,5-Diamino-6-(5'-phosphoribosylamino)-4-pyrimidineone  (cytosol)
   Genes: AP019716_1_2380

2. 2-amino-4-hydroxy-6-(D-erythro-1,2,3-trihydroxypropyl)-7,8-dihydropteridine glycolaldehyde-lyase (rxn02504_c0), EC 4.1.2.25
   Dihydroneopterin → Glycolaldehyde + 6-hydroxymethyl dihydropterin  (cytosol)
   Genes: AP019716_1_3233

3. ATP:2-amino-4-hydroxy-6-hydroxymethyl-7,8-dihydropteridine 6'-pyrophosphotransferase (rxn02503_c0), EC 2.7.6.3
   ATP + 6-hydroxymethyl dihydropterin → H+ + AMP + 2-Amino-4-hydroxy-6-hydroxymethyl-7-8-dihydropteridinediphosphate  (cytosol)
   Genes: AP019716_1_3233

4. Dihydroneopterin monophosphate dephosphorylase (rxn03168_c0), EC 3.6.1.-
   Phosphate + Dihydroneopterin ⇌ H2O + Dihydroneopterin phosphate  (cytosol)

5. 2-amino-4-hydroxy-6-hydroxymethyldihydropteridine diphosphokinase (rxn45543_c0), EC 2.7.6.3
   ATP + 2-amino-6-[1-hydroxyethyl]-7-methyl-7,8-dihydropterin → 2 H+ + AMP + [1-(2-amino-7-methyl-4-oxo-7,8-dihydro-3H-pteridin-6-yl)]ethyl diphosphate  (cytosol)
   Genes: AP019716_1_3233